A KEGG organism pathway
Organism: Paenibacillus sp. lzh-N1 (Prokaryotes > Bacteria > Bacilli > Paenibacillus)
The steps and any description are KEGG's general ones. This genome's genes are matched to them by orthology.
Only part of this genome's gene assignments is listed here.

Reactions
- 3-Methyl-2-oxobutanoic acid => 2-Dehydropantoate. 5,10-Methylenetetrahydrofolate + 3-Methyl-2-oxobutanoic acid + H2O <=> Tetrahydrofolate + 2-Dehydropantoate (R01226, EC 2.1.2.11). Catalysed by 3-methyl-2-oxobutanoate hydroxymethyltransferase: panB (C0638_18610).
- L-Valine <=> 3-Methyl-2-oxobutanoic acid. L-Valine + 2-Oxoglutarate <=> 3-Methyl-2-oxobutanoic acid + L-Glutamate (R01214, EC 2.6.1.42). Catalysed by branched-chain amino acid aminotransferase: ilvE (C0638_14155).
- 3-Aminopropanal => beta-Alanine. 3-Aminopropanal + NAD+ + H2O <=> beta-Alanine + NADH + H+ (R00904, EC 1.2.1.3). Catalysed by aldehyde dehydrogenase (NAD+): C0638_07355.
- CoA + Apo-[acyl-carrier protein] => Acyl-carrier protein + Adenosine 3',5'-bisphosphate. CoA + Apo-[acyl-carrier protein] <=> Adenosine 3',5'-bisphosphate + Acyl-carrier protein (R01625, EC 2.7.8.7). Catalysed by holo-[acyl-carrier protein] synthase: acpS (C0638_04080).
- Pyruvate => (S)-2-Acetolactate. (S)-2-Acetolactate + CO2 <=> 2 Pyruvate (R00226, EC 2.2.1.6). Catalysed by acetolactate synthase I/II/III large subunit: ilvB (C0638_00595).
- (R)-2,3-Dihydroxy-3-methylbutanoate => 3-Methyl-2-oxobutanoic acid. (R)-2,3-Dihydroxy-3-methylbutanoate <=> 3-Methyl-2-oxobutanoic acid + H2O (R04441, EC 4.2.1.9). Catalysed by dihydroxy-acid dehydratase: ilvD (C0638_14510).

The pathway described above: Pantothenate and CoA biosynthesis - Paenibacillus sp. lzh-N1
KEGG pathway plzh00770
Class: Metabolism > Metabolism of cofactors and vitamins

Modules complete in this genome
- Valine/isoleucine biosynthesis, pyruvate => valine / 2-oxobutanoate => isoleucine (M00019)
- Pantothenate biosynthesis, valine/L-aspartate => pantothenate (M00119)
